One subsystem of SRR9205827.asm1 (Gibbons-Lab/2021_microbiome_course_data), a genome-scale metabolic model of an organism or community that the file does not name: 38 reactions and 13 genes.
The model file names no subsystems; reactions are grouped by the subsystem or pathway that their identifiers have in BiGG, VMH, KEGG or MetaCyc, so a group may be only a fragment of its pathway.

1. 3 hydroxyacyl CoA dehydratase  3 hydroxy  4Z  decenyl CoA
   3 Hydroxy 4Z decenoyl CoA <-> 2 trans 4 cis decadienoyl CoA + H2O  (cytosol)
   Genes: k141_43_39

2. Linoleoyl-CoA hydrolase (18:2(9Z,12Z)), EC 3.1.2.2
   H2O + Linoleic coenzyme A -> CoA + H+ + Linoleic acid (all cis C18:2) n-6  (cytosol)
   Rhea 40143, 40144; KEGG R08177; MetaNetX MNXR99136

3. Fatty acid  CoA ligase  tetradecenoate, EC 6.2.1.3
   ATP + CoA + Tetradecenoate (n-C14:1) -> AMP + Diphosphate + Tetradecenoyl-CoA (n-C14:1CoA)  (cytosol)
   Genes: k141_114_351 or k141_129_171 or k141_46_6 or k141_4_256 or k141_4_333 or k141_72_176
   MetaNetX MNXR99148

4. Fatty acid  CoA ligase  hexanoate
   ATP + CoA + Hexanoate (n-C6:0) -> AMP + Hexanoyl-CoA (n-C6:0CoA) + Diphosphate  (cytosol)
   Genes: k141_4_333

5. Fatty acid  CoA ligase  heptanoate transport via vectoral Co A coupling
   ATP [cytosol] + CoA [cytosol] + H+ [periplasm] + Heptanoate [periplasm] -> AMP [cytosol] + H+ [cytosol] + Heptanoyl-COA [cytosol] + Diphosphate [cytosol]
   Genes: k141_4_333 or k141_72_407

6. Acyl CoA dehydrogenase  heptanoyl CoA
   FAD + Heptanoyl-COA + 2 H+ <-> FADH2 + Hep 2 enoyl CoA  (cytosol)

7. Fatty acid CoA thioesterase  heptanoate
   H2O + Heptanoyl-COA -> CoA + H+ + Heptanoate  (cytosol)

8. Acyl-CoA synthetase (7:0)
   ATP + CoA + Heptanoate -> AMP + Heptanoyl-COA + Diphosphate  (cytosol)
   Genes: k141_4_333 or k141_72_176

9. Fatty acid  CoA ligase  Phenyl decanoate transport via vectoral Co A coupling
   ATP [cytosol] + CoA [cytosol] + H+ [periplasm] + 10 Phenyldecanoic acid [periplasm] -> AMP [cytosol] + H+ [cytosol] + Phenyl Decanoyl CoA Phe C100CoA [cytosol] + Diphosphate [cytosol]
   Genes: k141_4_333 or k141_72_407

10. Acyl CoA dehydrogenase  Phenyldecanoyl CoA
   FAD + Phenyl Decanoyl CoA Phe C100CoA + 2 H+ <-> FADH2 + Phenyl deca 2 enoyl CoA  (cytosol)
   Genes: k141_70_24

11. Fatty acid  CoA ligase  Phenyl pentanoate transport via vectoral Co A coupling
   ATP [cytosol] + CoA [cytosol] + H+ [periplasm] + 5 phenylvaleric acid [periplasm] -> AMP [cytosol] + H+ [cytosol] + Diphosphate [cytosol] + Phenyl Pentanoyl CoA Phe C50CoA [cytosol]
   Genes: k141_4_333 or k141_72_407

12. Acyl CoA dehydrogenase  Phenylpentanoyl CoA
   FAD + Phenyl Pentanoyl CoA Phe C50CoA + 2 H+ <-> FADH2 + Phenyl pent 2 enoyl CoA  (cytosol)
   Genes: k141_70_24

13. Fatty acid  CoA ligase  Phenyl hexanoate transport via vectoral Co A coupling
   ATP [cytosol] + CoA [cytosol] + H+ [periplasm] + 6 Phenylhexanoic acid [periplasm] -> AMP [cytosol] + H+ [cytosol] + Phenyl Hexanoyl CoA Phe C160CoA [cytosol] + Diphosphate [cytosol]
   Genes: k141_4_333 or k141_72_407

14. Acyl CoA dehydrogenase  Phenylhexanoyl CoA
   FAD + Phenyl Hexanoyl CoA Phe C160CoA + 2 H+ <-> FADH2 + Phenyl hexa 2 enoyl CoA  (cytosol)
   Genes: k141_70_24

15. Fatty acid  CoA ligase  Phenyl heptanoate transport via vectoral Co A coupling
   ATP [cytosol] + CoA [cytosol] + H+ [periplasm] + 7 Phenylheptanoic acid [periplasm] -> AMP [cytosol] + H+ [cytosol] + Phenyl Heptanoyl CoA Phe C70CoA [cytosol] + Diphosphate [cytosol]
   Genes: k141_4_333 or k141_72_407

16. Acyl CoA dehydrogenase  Phenylheptanoyl CoA
   FAD + Phenyl Heptanoyl CoA Phe C70CoA + 2 H+ <-> FADH2 + Phenyl hepta 2 enoyl CoA  (cytosol)
   Genes: k141_70_24

17. Fatty acid  CoA ligase  Phenyl octanoate transport via vectoral Co A coupling
   ATP [cytosol] + CoA [cytosol] + H+ [periplasm] + 8 Phenyloctanoic acid [periplasm] -> AMP [cytosol] + H+ [cytosol] + Phenyl Octanoyl CoA Phe C80CoA [cytosol] + Diphosphate [cytosol]
   Genes: k141_4_333 or k141_72_407

18. Acyl CoA dehydrogenase  Phenyloctanoyl CoA
   FAD + Phenyl Octanoyl CoA Phe C80CoA + 2 H+ <-> FADH2 + Phenyl octa 2 enoyl CoA  (cytosol)
   Genes: k141_70_24

19. Fatty acid  CoA ligase  Phenyl nonanoate transport via vectoral Co A coupling
   ATP [cytosol] + CoA [cytosol] + H+ [periplasm] + 9 Phenylnonanoic acid [periplasm] -> AMP [cytosol] + H+ [cytosol] + Phenyl nonanoyl CoA Phe C90CoA [cytosol] + Diphosphate [cytosol]
   Genes: k141_4_333 or k141_72_407

20. Acyl CoA dehydrogenase  Phenylnonanoyl CoA
   FAD + Phenyl nonanoyl CoA Phe C90CoA + 2 H+ <-> FADH2 + Phenyl nona 2 enoyl CoA  (cytosol)
   Genes: k141_70_24

21. 3 hydroxyacyl CoA dehydrogenase  3 oxo  4Z  decenyl CoA
   3 Hydroxy 4Z decenoyl CoA + NAD+ -> 3 oxo 4Z decenoyl CoA + H+ + NADH  (cytosol)

22. Palmitoyl Coenzyme A Hydrolase
   H2O + Vaccenyl coenzyme A -> CoA + H+ + Vaccenic acid  (cytosol)

23. Malonyl-CoA Decarboxylase cytoplasmic, EC 4.1.1.9
   H+ + Malonyl CoA -> Acetyl-CoA + CO2  (cytosol)
   Genes: k141_140_42 and k141_40_105
   Rhea 18781, 18782; KEGG R00233; MetaNetX MNXR101412

24. Fatty acid synthase  n C80   lumped reaction, EC 2.3.1.85
   Acetyl-CoA + 8 H+ + 3 Malonyl CoA + 6 NADPH -> 3 CO2 + 4 CoA + 2 H2O + 6 NADP+ + Octanoate (n-C8:0)  (cytosol)
   Genes: k141_72_433
   MetaNetX MNXR99416

25. Fatty acid synthase  n C100, EC 2.3.1.85
   3 H+ + Malonyl CoA + 2 NADPH + Octanoate (n-C8:0) -> CO2 + CoA + Decanoate (n-C10:0) + H2O + 2 NADP+  (cytosol)
   Genes: k141_72_433
   MetaNetX MNXR99382

26. Fatty acid synthase  n C120, EC 2.3.1.85
   Decanoate (n-C10:0) + 3 H+ + Malonyl CoA + 2 NADPH -> CO2 + CoA + Dodecanoate (n-C12:0) + H2O + 2 NADP+  (cytosol)
   Genes: k141_72_433
   MetaNetX MNXR99386

27. Fatty acid synthase  n C140, EC 2.3.1.85
   Dodecanoate (n-C12:0) + 3 H+ + Malonyl CoA + 2 NADPH -> CO2 + CoA + H2O + 2 NADP+ + Tetradecanoate (n-C14:0)  (cytosol)
   Genes: k141_139_3 or k141_72_433
   MetaNetX MNXR99390

28. Fatty acid oxidation (tetradecanoate)
   ATP + 7 CoA + 6 FAD + 6 H2O + 6 NAD+ + Tetradecanoate (n-C14:0) -> 7 Acetyl-CoA + AMP + 6 FADH2 + 6 H+ + 6 NADH + Diphosphate  (cytosol)
   MetaNetX MNXR99245

29. Fatty acid synthase  n C160, EC 2.3.1.85
   3 H+ + Malonyl CoA + 2 NADPH + Tetradecanoate (n-C14:0) -> CO2 + CoA + H2O + Hexadecanoate (n-C16:0) + 2 NADP+  (cytosol)
   Genes: k141_72_433
   MetaNetX MNXR99396

30. Fatty acid synthase  n C180, EC 2.3.1.85
   3 H+ + Hexadecanoate (n-C16:0) + Malonyl CoA + 2 NADPH -> CO2 + CoA + H2O + 2 NADP+ + Octadecanoate (n-C18:0)  (cytosol)
   Genes: k141_72_433
   MetaNetX MNXR99402

31. Fatty acid synthase  n C181
   4 H+ + Hexadecanoate (n-C16:0) + Malonyl CoA + 3 NADPH + O2 -> CO2 + CoA + 3 H2O + 3 NADP+ + Octadecenoate (n-C18:1)  (cytosol)
   Genes: k141_72_433
   MetaNetX MNXR99406

32. Fatty acid synthase  n C161
   4 H+ + Malonyl CoA + 3 NADPH + O2 + Tetradecanoate (n-C14:0) -> CO2 + CoA + 3 H2O + Hexadecenoate (n-C16:1) + 3 NADP+  (cytosol)
   Genes: k141_72_433
   MetaNetX MNXR99400

33. Long-Chain-Fatty-Acid Coenzyme A Ligase
   ATP + CoA + Dodecanoate (n-C12:0) -> AMP + Dodecanoyl-CoA (n-C12:0CoA) + Diphosphate  (cytosol)
   Genes: k141_129_171 or k141_46_6 or k141_4_256 or k141_4_333 or k141_72_176

34. PLIPA1E160, EC 3.1.1.32
   H2O + Phosphatidylethanolamine (dihexadecanoyl, n-C16:0) -> 2-Acyl-sn-glycero-3-phosphoethanolamine (n-C16:0) + H+ + Hexadecanoate (n-C16:0)  (cytosol)
   MetaNetX MNXR102977

35. Fatty acid CoA thioesterase  pentanoate
   H2O + Pentanoyl-CoA -> CoA + H+ + Pentanoate  (cytosol)

36. Fatty acid  CoA ligase  pentanoate
   ATP + CoA + Pentanoate -> AMP + Diphosphate + Pentanoyl-CoA  (cytosol)
   Genes: k141_4_333

37. Fatty acid CoA thioesterase  nonanoate
   H2O + Nonanoyl CoA -> CoA + H+ + Nonanoate  (cytosol)

38. Fatty acid  CoA ligase  nonanoic acid
   ATP + CoA + Nonanoate -> AMP + Nonanoyl CoA + Diphosphate  (cytosol)
   Genes: k141_4_333

Genes: k141_70_24, k141_43_39, k141_114_351, k141_129_171, k141_46_6, k141_4_256, k141_4_333, k141_72_176, k141_72_407, k141_72_433, k141_139_3, k141_140_42, k141_40_105

Subsystem: Fatty Acid Metabolism